59842.0 (lanl/friendlyNets): L-methionine biosynthesis I
Organism: Paenibacillus chondroitinus
3 reactions.
The model file names no subsystems; reactions are grouped by the subsystem or pathway that their identifiers have in BiGG, VMH, KEGG or MetaCyc, so a group may be only a fragment of its pathway.

- (2R)-2-azaniumyl-4-{[(2R)-2-azaniumyl-2-carboxylatoethyl]sulfanyl}butanoate => Homocysteine + Dehydroalanine in the cytosol. rxn42332_c0, no gene assigned.
- Dehydroalanine => 2-iminiopropanoate in the cytosol. rxn41492_c0, no gene assigned.
- H2O + 2-iminiopropanoate => NH3 + Pyruvate in the cytosol. rxn44493_c0, no gene assigned.